blankName (saracardoso/Metabolic_Models): Folate metabolism
Organism: Homo sapiens
62 reactions and 18 genes.

reaction | equation | compartment | EC | gene rule | PMID
MAR03925 | dihydrobiopterin + H+ + NADH <-> NAD+ + tetrahydrobiopterin | cytosol | 1.5.1.34 | QDPR | 7317032
MAR04654 | folate + NADH <-> dihydrofolate + NAD+ | cytosol | 1.5.1.3 | DHFR2 or DHFR | 15153070, 1631094, 6882460
MAR04332 | dihydrofolate + H+ + NADH <-> NAD+ + THF | cytosol | 1.5.1.3 | DHFR2 or DHFR | 15153070, 1631094, 6882460
MAR03972 | formaldehyde + THF -> 5,10-methylene-THF + H2O | cytosol | - | - | - Closed in the default model.
MAR04442 | 5,10-methenyl-THF + NADPH <-> 5,10-methylene-THF + NADP+ | cytosol | 1.5.1.5 | MTHFD1 | 12937168, 14597174, 15033905, 16171773, 23838, 3053686, 8218174
MAR04446 | 5,10-methylene-THF + 2 H+ + NADPH -> 5-methyl-THF + NADP+ | cytosol | 1.5.1.20 | MTHFR | 7920641
MAR04448 | 5,10-methylene-THF + 2 H+ + NADH -> 5-methyl-THF + NAD+ | cytosol | 1.5.1.20 | MTHFR | 1119805, 2383427 Closed in the default model.
MAR08144 | 5,10-methenyl-THF + NADH <-> 5,10-methylene-THF + NAD+ | cytosol | 1.5.1.5 | MTHFD1 | -
MAR04333 | dihydrofolate + H+ + NADPH <-> NADP+ + THF | cytosol | 1.5.1.3 | DHFR2 or DHFR | 15153070, 16171773, 1631094, 6882460, 962851
MAR04338 | ATP + formate + THF -> 10-formyl-THF + ADP + Pi | cytosol | 3.5.4.9, 6.3.4.3 | MTHFD1 | 12024029, 16171773, 3053686
MAR04336 | 10-formyl-THF + H2O + NADP+ -> CO2 + H+ + NADPH + THF | cytosol | 1.5.1.6 | ALDH1L2 or ALDH1L1 | 10204077, 12065246, 2733692, 3196754 Closed in the default model.
MAR08108 | 4 ATP + 4 glutamate + THF -> 4 ADP + 4 H+ + pentaglutamyl-folate(THF) + 4 Pi | cytosol | 6.3.2.17 | FPGS | - Closed in the default model.
MAR08109 | ATP + glutamate + pentaglutamyl-folate(THF) -> ADP + H+ + hexaglutamyl-folate(THF) + Pi | cytosol | 6.3.2.17 | FPGS | - Closed in the default model.
MAR08110 | ATP + glutamate + hexaglutamyl-folate(THF) -> ADP + H+ + heptaglutamyl-folate(THF) + Pi | cytosol | 6.3.2.17 | FPGS | - Closed in the default model.
MAR04503 | 10-formyl-THF + H+ <-> 5,10-methenyl-THF + H2O | cytosol | 3.5.4.9 | MTHFD1 | 12937168, 16171773, 3053686
MAR03929 | 5,10-methenyl-THF + NH3 -> 5-formiminotetrahydrofolate + H+ | cytosol | 4.3.1.4 | FTCD | 10673422, 10773664, 14697341, 15272307, 7050870 Closed in the default model.
MAR07908 | 10-formyl-THF + 4 ATP + 4 glutamate -> 10-formyl-THF-glu(5) + 4 ADP + 4 H+ + 4 Pi | cytosol | 6.3.2.17 | FPGS | - Closed in the default model.
MAR07910 | 10-formyl-THF-glu(5) + ATP + glutamate -> 10-formyl-THF-glu(6) + ADP + H+ + Pi | cytosol | 6.3.2.17 | FPGS | - Closed in the default model.
MAR07912 | 10-formyl-THF-glu(6) + ATP + glutamate -> 10-formyl-THF-glu(7) + ADP + H+ + Pi | cytosol | 6.3.2.17 | FPGS | - Closed in the default model.
MAR04655 | folate + NADPH <-> dihydrofolate + NADP+ | cytosol | 1.5.1.3 | DHFR2 or DHFR | 15153070, 16171773, 1631094, 4396284, 6882460, 962851
MAR08105 | 4 ATP + dihydrofolate + 4 glutamate -> 4 ADP + 4 H+ + pentaglutamyl-folate(DHF) + 4 Pi | cytosol | 6.3.2.17 | FPGS | - Closed in the default model.
MAR08106 | ATP + glutamate + pentaglutamyl-folate(DHF) -> ADP + H+ + hexaglutamyl-folate(DHF) + Pi | cytosol | 6.3.2.17 | FPGS | - Closed in the default model.
MAR08107 | ATP + glutamate + hexaglutamyl-folate(DHF) -> ADP + H+ + heptaglutamyl-folate(DHF) + Pi | cytosol | 6.3.2.17 | FPGS | - Closed in the default model.
MAR04656 | folate + NADPH -> dihydrofolate + NADP+ | mitochondria | 1.5.1.3 | DHFR2 or DHFR | 15153070, 16171773, 1631094, 4396284, 6882460, 962851
MAR04335 | dihydrofolate + H+ + NADPH <-> NADP+ + THF | mitochondria | 1.5.1.3 | DHFR2 or DHFR | 15153070, 16171773, 1631094, 6882460, 962851
MAR03923 | glycine + NAD+ + THF -> 5,10-methylene-THF + CO2 + H+ + NADH + NH3 | mitochondria | 1.8.1.4, 2.1.2.10 | DLD and GCSH and AMT and GLDC | 7916605
MAR04440 | 5,10-methenyl-THF + NADH <-> 5,10-methylene-THF + NAD+ | mitochondria | 1.5.1.15 | MTHFD2 or MTHFD2L | 12024029, 1392622, 16171773, 3258307, 8218174
MAR04340 | ATP + formate + THF -> 10-formyl-THF + ADP + Pi | mitochondria | 3.5.4.9, 6.3.4.3 | MTHFD2 or MTHFD1L or MTHFD2L | 12024029, 16171773, 3053686 Closed in the default model.
MAR04505 | 10-formyl-THF + H+ <-> 5,10-methenyl-THF + H2O | mitochondria | 3.5.4.9 | MTHFD2 or MTHFD1L or MTHFD2L | 12937168, 16171773, 3053686
MAR04444 | 5,10-methenyl-THF + NADPH -> 5,10-methylene-THF + NADP+ | mitochondria | 1.5.1.5 | MTHFD2 or MTHFD1 or MTHFD1L | 12937168, 14597174, 15033905, 16171773, 23838, 3053686, 8218174 Closed in the default model.
MAR04665 | 5,10-methenyl-THF + H2O -> 5-formyl-THF + H+ | mitochondria | 2.1.2.10 | DLD and GCSH and AMT and GLDC | 7916605
MAR04666 | 5-formyl-THF + ATP -> 5,10-methenyl-THF + ADP + Pi | mitochondria | 6.3.3.2 | MTHFS | 12207015, 12764149, 8522195
MAR07909 | 10-formyl-THF + 4 ATP + 4 glutamate -> 10-formyl-THF-glu(5) + 4 ADP + 4 H+ + 4 Pi | mitochondria | 6.3.2.17 | FPGS | -
MAR07911 | 10-formyl-THF-glu(5) + ATP + glutamate -> 10-formyl-THF-glu(6) + ADP + H+ + Pi | mitochondria | 6.3.2.17 | FPGS | -
MAR07913 | 10-formyl-THF-glu(6) + ATP + glutamate -> 10-formyl-THF-glu(7) + ADP + H+ + Pi | mitochondria | 6.3.2.17 | FPGS | -
MAR08115 | 4 ATP + 4 glutamate + THF -> 4 ADP + 4 H+ + pentaglutamyl-folate(THF) + 4 Pi | mitochondria | 6.3.2.17 | FPGS | -
MAR08116 | ATP + glutamate + pentaglutamyl-folate(THF) -> ADP + H+ + hexaglutamyl-folate(THF) + Pi | mitochondria | 6.3.2.17 | FPGS | -
MAR08117 | ATP + glutamate + hexaglutamyl-folate(THF) -> ADP + H+ + heptaglutamyl-folate(THF) + Pi | mitochondria | 6.3.2.17 | FPGS | -
MAR08112 | 4 ATP + dihydrofolate + 4 glutamate -> 4 ADP + 4 H+ + pentaglutamyl-folate(DHF) + 4 Pi | mitochondria | 6.3.2.17 | FPGS | -
MAR08113 | ATP + glutamate + pentaglutamyl-folate(DHF) -> ADP + H+ + hexaglutamyl-folate(DHF) + Pi | mitochondria | 6.3.2.17 | FPGS | -
MAR08114 | ATP + glutamate + hexaglutamyl-folate(DHF) -> ADP + H+ + heptaglutamyl-folate(DHF) + Pi | mitochondria | 6.3.2.17 | FPGS | -
MAR09726 | 5-formyl-THF + glutamate -> H+ + THF + N-formyl-L-glutamate | cytosol | 2.1.2.5 | FTCD | - Closed in the default model.
MAR07922 | 10-formyl-THF-glu(7) + H2O -> 10-formyl-THF-glu(6) + glutamate | extracellular | 3.4.19.9 | GGH | -
MAR07921 | 10-formyl-THF-glu(6) + H2O -> 10-formyl-THF-glu(5) + glutamate | extracellular | 3.4.19.9 | GGH | -
MAR07920 | 10-formyl-THF-glu(5) + 4 H2O -> 10-formyl-THF + 4 glutamate | extracellular | 3.4.19.9 | GGH | -
MAR07925 | 10-formyl-THF-glu(7) + H2O -> 10-formyl-THF-glu(6) + glutamate | lysosome | 3.4.19.9 | GGH | -
MAR07919 | 10-formyl-THF-glu(6) + H2O -> 10-formyl-THF-glu(5) + glutamate | lysosome | 3.4.19.9 | GGH | -
MAR07916 | 10-formyl-THF-glu(5) + 4 H2O -> 10-formyl-THF + 4 glutamate | lysosome | 3.4.19.9 | GGH | -
MAR08139 | H2O + heptaglutamyl-folate(DHF) -> glutamate + hexaglutamyl-folate(DHF) | extracellular | 3.4.19.9 | GGH | -
MAR08135 | H2O + hexaglutamyl-folate(DHF) -> glutamate + pentaglutamyl-folate(DHF) | extracellular | 3.4.19.9 | GGH | -
MAR08129 | 4 H2O + pentaglutamyl-folate(DHF) -> dihydrofolate + 4 glutamate | extracellular | 3.4.19.9 | GGH | -
MAR08140 | H2O + heptaglutamyl-folate(DHF) -> glutamate + hexaglutamyl-folate(DHF) | lysosome | 3.4.19.9 | GGH | -
MAR08136 | H2O + hexaglutamyl-folate(DHF) -> glutamate + pentaglutamyl-folate(DHF) | lysosome | 3.4.19.9 | GGH | -
MAR08130 | 4 H2O + pentaglutamyl-folate(DHF) -> dihydrofolate + 4 glutamate | lysosome | 3.4.19.9 | GGH | -
MAR08141 | H2O + heptaglutamyl-folate(THF) -> glutamate + hexaglutamyl-folate(THF) | extracellular | 3.4.19.9 | GGH | -
MAR08137 | H2O + hexaglutamyl-folate(THF) -> glutamate + pentaglutamyl-folate(THF) | extracellular | 3.4.19.9 | GGH | -
MAR08132 | 4 H2O + pentaglutamyl-folate(THF) -> 4 glutamate + THF | extracellular | 3.4.19.9 | GGH | -
MAR08142 | H2O + heptaglutamyl-folate(THF) -> glutamate + hexaglutamyl-folate(THF) | lysosome | 3.4.19.9 | GGH | -
MAR08138 | H2O + hexaglutamyl-folate(THF) -> glutamate + pentaglutamyl-folate(THF) | lysosome | 3.4.19.9 | GGH | -
MAR08133 | 4 H2O + pentaglutamyl-folate(THF) -> 4 glutamate + THF | lysosome | 3.4.19.9 | GGH | -
MAR08143 | 5-formyl-THF + ATP -> 5,10-methenyl-THF + ADP + Pi | cytosol | 6.3.3.2 | MTHFS | -
MAR08758 | formate + NAD+ -> CO2 + NADH | cytosol | 1.5.1.6 | ALDH1L2 or ALDH1L1 | - Closed in the default model.